A KEGG organism pathway
Organism: Campylobacter fetus subsp. fetus 82-40 (Prokaryotes > Bacteria > Campylobacterota > Campylobacter)
Projected from a reference pathway through KEGG orthologs, so not all of it need apply to this organism.

[Reaction sequence 1]
1) Oxaloacetate + Acetyl-CoA <=> Citrate. Citrate + CoA <=> Acetyl-CoA + H2O + Oxaloacetate (R00351, EC 2.3.3.1). Catalysed by citrate synthase: gltA (CFF8240_0178).
2) Citrate <=> Isocitrate. Citrate <=> cis-Aconitate + H2O (R01325, EC 4.2.1.3). Catalysed by aconitate hydratase 2 / 2-methylisocitrate dehydratase: acnB (CFF8240_0997). Then: Isocitrate <=> cis-Aconitate + H2O (R01900, EC 4.2.1.3). Catalysed by aconitate hydratase 2 / 2-methylisocitrate dehydratase: acnB. Alternatively: Citrate <=> Isocitrate (R01324, EC 4.2.1.3). Catalysed by aconitate hydratase 2 / 2-methylisocitrate dehydratase: acnB.
3) Isocitrate => 2-Oxoglutarate. Isocitrate + NADP+ <=> Oxalosuccinate + NADPH + H+ (R01899, EC 1.1.1.42). Catalysed by isocitrate dehydrogenase: CFF8240_0913. Then: Oxalosuccinate <=> 2-Oxoglutarate + CO2 (R00268, EC 1.1.1.42). Catalysed by isocitrate dehydrogenase: CFF8240_0913. Alternatively: Isocitrate + NADP+ <=> 2-Oxoglutarate + CO2 + NADPH + H+ (R00267, EC 1.1.1.42). Catalysed by isocitrate dehydrogenase: CFF8240_0913.

[Reaction sequence 2 (genes listed for only part of it)]
1) Acetyl-CoA + Oxaloacetate <=> Citrate. Reaction R00351 (gltA), as in step 1 of reaction sequence 1.
2) Citrate <=> Isocitrate. Reaction R01325 (acnB), as in step 2 of reaction sequence 1. Then: Reaction R01900 (acnB), as in step 2 of reaction sequence 1. Alternatively: Reaction R01324 (acnB), as in step 2 of reaction sequence 1.
3) Isocitrate => 2-Oxoglutarate. Reaction R01899 (CFF8240_0913), as in step 3 of reaction sequence 1. Then: Reaction R00268 (CFF8240_0913), as in step 3 of reaction sequence 1. Alternatively: Reaction R00267 (CFF8240_0913), as in step 3 of reaction sequence 1.
4) 2-Oxoglutarate + Enzyme N6-(lipoyl)lysine => [Dihydrolipoyllysine-residue succinyltransferase] S-succinyldihydrolipoyllysine. Reaction R00621 then R03316 or R01700. No gene is listed for this step.
5) [Dihydrolipoyllysine-residue succinyltransferase] S-succinyldihydrolipoyllysine <=> Succinyl-CoA + Enzyme N6-(dihydrolipoyl)lysine. Reaction R02570. No gene is listed for this step.
6) Enzyme N6-(dihydrolipoyl)lysine <=> Enzyme N6-(lipoyl)lysine. Reaction R07618. No gene is listed for this step.
* Alternative to steps 4-5: 2-Oxoglutarate <=> Succinyl-CoA. 2 Reduced ferredoxin + Succinyl-CoA + CO2 + 2 H+ <=> 2 Oxidized ferredoxin + 2-Oxoglutarate + CoA (R01197, EC 1.2.7.11, 1.2.7.3). Catalysed by 2-oxoglutarate/2-oxoacid ferredoxin oxidoreductase subunit alpha: CFF8240_0908; 2-oxoglutarate/2-oxoacid ferredoxin oxidoreductase subunit beta: CFF8240_0907; 2-oxoglutarate ferredoxin oxidoreductase subunit delta: CFF8240_0909; 2-oxoglutarate ferredoxin oxidoreductase subunit gamma: CFF8240_0906.
7) Succinyl-CoA <=> Succinate. ATP + Succinate + CoA <=> ADP + Orthophosphate + Succinyl-CoA (R00405, EC 6.2.1.5). Catalysed by succinyl-CoA synthetase alpha subunit: sucD (CFF8240_0910); succinyl-CoA synthetase beta subunit: CFF8240_0911.
8) Succinate <=> Fumarate. Quinone + Succinate <=> Hydroquinone + Fumarate (R02164, EC 1.3.5.1). Catalysed by succinate dehydrogenase flavoprotein subunit: CFF8240_0415; succinate dehydrogenase iron-sulfur subunit: CFF8240_0414; succinate dehydrogenase subunit C: CFF8240_0416.
9) Fumarate <=> (S)-Malate. (S)-Malate <=> Fumarate + H2O (R01082, EC 4.2.1.2). Catalysed by fumarate hydratase, class II: fumC (CFF8240_0965).
10) (S)-Malate => Oxaloacetate. (S)-Malate + NAD+ <=> Oxaloacetate + NADH + H+ (R00342, EC 1.1.1.37). Catalysed by malate dehydrogenase: CFF8240_0912. Alternatively: (S)-Malate + Quinone <=> Oxaloacetate + Hydroquinone (R00361, EC 1.1.5.4). Catalysed by malate dehydrogenase (quinone): CFF8240_0628.

[Further reactions]
* Pyruvate <=> Acetyl-CoA. 2 Reduced ferredoxin + Acetyl-CoA + CO2 + 2 H+ <=> 2 Oxidized ferredoxin + Pyruvate + CoA (R01196, EC 1.2.7.1, 1.2.7.11). Catalysed by 2-oxoglutarate/2-oxoacid ferredoxin oxidoreductase subunit alpha: CFF8240_0908; 2-oxoglutarate/2-oxoacid ferredoxin oxidoreductase subunit beta: CFF8240_0907; pyruvate-ferredoxin/flavodoxin oxidoreductase: nifJ (CFF8240_0392).
* Oxaloacetate => Phosphoenolpyruvate. ATP + Oxaloacetate <=> ADP + Phosphoenolpyruvate + CO2 (R00341, EC 4.1.1.49). Catalysed by phosphoenolpyruvate carboxykinase (ATP): pckA (CFF8240_1294).
* Pyruvate => Oxaloacetate. ATP + Pyruvate + HCO3- <=> ADP + Orthophosphate + Oxaloacetate (R00344, EC 6.4.1.1). Catalysed by pyruvate carboxylase subunit A: CFF8240_0676; pyruvate carboxylase subunit B: CFF8240_1293.

This pathway is Citrate cycle (TCA cycle) - Campylobacter fetus subsp. fetus 82-40.
KEGG pathway cff00020
Class: Metabolism > Carbohydrate metabolism

[Modules complete in this genome]
* Citrate cycle, first carbon oxidation, oxaloacetate => 2-oxoglutarate (M00010)
* Gluconeogenesis, oxaloacetate => fructose-6P (M00003)
* Pyruvate oxidation, pyruvate => acetyl-CoA (M00307)
